One subsystem of LPL_RA5 (Devlin-Moyer/macaw), a genome-scale metabolic model of Lactiplantibacillus plantarum WCFS1: 12 reactions and 8 genes.

- H2O + N-Carbamoylputrescine ⇌ CO2 + Ammonia + Putrescine in the system. N-Carbamoylputrescine amidohydrolase (EC 3.5.1.53), encoded by lp_0433.
- NAD+ + L-Proline ⇌ NADH + H+ + (S)-1-Pyrroline-5-carboxylate in the system. L-Proline:NAD+ 5-oxidoreductase (EC 1.5.1.2), encoded by lp_0561.
- NADP+ + L-Proline ⇌ NADPH + H+ + (S)-1-Pyrroline-5-carboxylate in the system. L-Proline:NADP+ 5-oxidoreductase (EC 1.5.1.2), encoded by lp_0561.
- H2O + NADP+ + 4-Aminobutyraldehyde ⇌ NADPH + H+ + 4-Aminobutanoate in the system. 4-Aminobutyraldehyde:NAD+ oxidoreductase (EC 1.2.1.3), encoded by lp_0047.
- H2O + NAD+ + 4-Aminobutyraldehyde ⇌ NADH + H+ + 4-Aminobutanoate in the system. 4-aminobutanal:NAD+ 1-oxidoreductase; (EC 1.2.1.3, 1.2.1.19, 1.2.1.-), encoded by lp_0047.
- H2O + 4-(L-gamma-Glutamylamino)butanoate ⇌ L-Glutamate + 4-Aminobutanoate in the system. 4-(gamma-L-glutamylamino)butanoate amidohydrolase (EC 3.5.1.94), encoded by lp_0117.
- ATP + L-Glutamate ⇌ ADP + L-Glutamyl 5-phosphate in the system. ATP:L-glutamate 5-phosphotransferase (EC 2.7.2.11), encoded by lp_0016.
- NADP+ + Orthophosphate + L-Glutamate 5-semialdehyde ⇌ NADPH + H+ + L-Glutamyl 5-phosphate in the system. L-glutamate-5-semialdehyde:NADP+ 5-oxidoreductase (phosphorylating) (EC 1.2.1.41), encoded by lp_0017.
- 2-Oxoglutarate + L-erythro-4-Hydroxyglutamate ⇌ L-Glutamate + (4R)-4-Hydroxy-2-oxoglutarate in the system. L-erythro-4-hydroxyglutamate:2-oxoglutarate aminotransferase (EC 2.6.1.1, 2.6.1.23), encoded by lp_1739 or lp_1410.
- NAD+ + Hydroxyproline ⇌ NADH + H+ + L-1-Pyrroline-3-hydroxy-5-carboxylate in the system. trans-4-Hydroxy-L-proline:NAD+ 5-oxidoreductase (EC 1.5.1.2), encoded by lp_0561.
- NADP+ + Hydroxyproline ⇌ NADPH + H+ + L-1-Pyrroline-3-hydroxy-5-carboxylate in the system. trans-4-Hydroxy-L-proline:NADP+ 5-oxidoreductase (EC 1.5.1.2), encoded by lp_0561.
- H2O + NAD+ + N4-Acetylaminobutanal ⇌ NADH + H+ + 4-Acetamidobutanoate in the system. N4-Acetylaminobutanal:NAD+ oxidoreductase (EC 1.2.1.3), encoded by lp_0047.

Subsystem: Arginine and proline metabolism